One subsystem of Eubacterium rectale ATCC 33656 (cgj-tang/MAMBO_MCMC_run), a genome-scale metabolic model of Agathobacter rectalis ATCC 33656: 3 reactions and 1 gene.
The model file names no subsystems; reactions are grouped by the subsystem or pathway that their identifiers have in BiGG, VMH, KEGG or MetaCyc, so a group may be only a fragment of its pathway.

1. R04987, EC 1.14.13.-
   2-Octaprenylphenol + H+ + NADPH + O2 -> 2-Octaprenyl-6-hydroxyphenol + H2O + NADP+  (cytosol)
   Genes: 515619.16.peg.607

2. S-adenosylmethione:2-demthylmenaquinone methyltransferase (menaquinone 7), reversed, EC 2.1.1.163
   S-Adenosyl-L-homocysteine + H+ + Menaquinone 7 -> 2-Demethylmenaquinone 7 + S-Adenosyl-L-methionine  (cytosol)

3. S-adenosylmethione:2-demthylmenaquinone methyltransferase (menaquinone 8)
   2-Demethylmenaquinone 8 + S-Adenosyl-L-methionine <-> S-Adenosyl-L-homocysteine + H+ + Menaquinone 8  (cytosol)

Subsystem: Ubiquinone and other terpenoid-quinone biosynthesis